Exchange and demand reactions in Nocardia higoensis NBRC 100133
Subsystem of 1206730.4 (emmamglass/ProbioticsAndWomensHealth), a genome-scale metabolic model of Nocardia higoensis NBRC 100133. It holds 47 reactions.

Boundary reactions, extracellular, both ways: PAN; Phosphate; Ca2+; Thiamin; Citrulline; Na+; Co2+; K+; Oxaloacetate; Mn2+; L-Phenylalanine; L-Valine; Tetrathionate; D-Fructose; L-Leucine; Pyridoxol; Cl-; Riboflavin; Cytidine; BIOT; Citrate; Fe2+; L-Proline; Adenosine; Mg; L-Tryptophan; L-Methionine; H+; H2O; methymenaquinol 7; Sulfite; L-Alanine; L-Arginine; L-Asparagine; L-Aspartate; L-Cysteine; L-Glutamine; L-Glutamate; Glycine; L-Histidine; L-Isoleucine; L-Lysine; L-Serine; L-Threonine; L-Tyrosine; D-Glucose.

Boundary reactions, cytosol, leaves the system: Biomass.